AGORA2 Enterococcus faecalis B1734: Squalene and cholesterol synthesis
Organism: Enterococcus faecalis B1734
5 reactions and 5 genes.

1. Hydroxymethylglutaryl CoA synthase, EC 2.3.3.10
   Coenzyme A + proton + Hydroxymethylglutaryl-CoA ⇌ Acetoacetyl-CoA + Acetyl-CoA + Water  (cytosol)
   Genes: S9K_RS10765
   MetaNetX MNXR100660

2. Mevalonate Kinase (ATP) Cytosol
   ATP + (R)-mevalonate → (R)-5-phosphonatomevalonate(3-) + ADP + proton  (cytosol)
   Genes: S9K_RS08450
   MetaNetX MNXR3507

3. Phosphomevalonate Kinase, Cytosol
   (R)-5-phosphonatomevalonate(3-) + ATP → (R)-5-Diphosphomevalonate + ADP  (cytosol)
   Genes: S9K_RS08440
   MetaNetX MNXR69766

4. Diphosphomevalonate Decarboxylase, Cytosol
   (R)-5-Diphosphomevalonate + ATP → ADP + Carbon dioxide + Isopentenyl diphosphate + hydrogenphosphate  (cytosol)
   Genes: S9K_RS08445
   MetaNetX MNXR68753

5. Isopentenyl-Diphosphate D-Isomerase, EC 5.3.3.2
   Isopentenyl diphosphate ⇌ Dimethylallyl diphosphate  (cytosol)
   Genes: S9K_RS08435
   Rhea 23287; KEGG R01123; MetaNetX MNXR100796

Genes: S9K_RS08445, S9K_RS10765, S9K_RS08435, S9K_RS08450, S9K_RS08440